One subsystem of The Consensus Genome-Scale Metabolic Model of Yeast (hongzhonglu/digital_cell_course), a genome-scale metabolic model of Saccharomyces cerevisiae S288C: 6 reactions and 10 genes.

1. aldehyde dehydrogenase (2-phenylethanol, NAD), EC 1.1.1.1
   H+ + NADH + phenylacetaldehyde → 2-phenylethanol + NAD  (mitochondrion)
   Genes: ADH4 [YGL256W] or ADH3 [YMR083W]
   Evidence: PMID 12499363
   KEGG R02611; MetaNetX MNXR95722

2. phenylpyruvate decarboxylase, EC 4.1.1.43
   H+ + keto-phenylpyruvate → CO2 + phenylacetaldehyde  (cytoplasm)
   Genes: ARO10 [YDR380W]
   Evidence: PMID 12902239
   KEGG R01377; MetaNetX MNXR125761
   Note: MetaNetX ID curated (PR #220)

3. aldehyde dehydrogenase (2-phenylethanol, NAD), EC 1.1.1.-, 1.1.1.1, 1.1.1.284
   H+ + NADH + phenylacetaldehyde → 2-phenylethanol + NAD  (cytoplasm)
   Genes: ADH5 [YBR145W] or SFA1 [YDL168W] or ADH1 [YOL086C]
   Evidence: PMID 12702265
   KEGG R02611; MetaNetX MNXR95722

4. aldehyde dehydrogenase (2-phenylethanol, NADP), EC 1.1.1.2
   H+ + NADPH + phenylacetaldehyde → 2-phenylethanol + NADP(+)  (cytoplasm)
   Genes: ADH7 [YCR105W] or ADH6 [YMR318C]
   Evidence: PMID 11742541, 12423374
   MetaNetX MNXR95723

5. aldehyde dehydrogenase (phenylacetaldehyde, NAD), EC 1.2.1.3
   H2O + NAD + phenylacetaldehyde → 2 H+ + NADH + phenylacetic acid  (cytoplasm)
   Genes: ALD3 [YMR169C] or ALD2 [YMR170C]
   Evidence: PMID 8801420
   KEGG R02536; MetaNetX MNXR95743

6. R06790
   H+ + phenylacetic acid → 4-hydroxyphenyl acetate  (cytoplasm)
   KEGG R06790; MetaNetX MNXR139469
   Note: metabolites observed in metabolomics data (PR #156) | MetaNetX ID curated (PR #220)

Subsystem: Phenylalanine metabolism